Glycerol metabolism (glycerolipid metabolism) in an organism or community that the file does not name
Subsystem of Generated by getModelFromHomology using iTO977 and KEGG (ModelSEED/ModelSEEDDatabase), a genome-scale metabolic model of an organism or community that the file does not name. It holds 15 reactions.

1. Dihydroxyacetone kinase 1, EC 2.7.1.29
   ATP + glycerone → ADP + glycerone phosphate  (cytoplasm)

2. Glycerol-3-phosphate dehydrogenase [NAD+] 1, EC 1.1.1.8
   NADH + glycerone phosphate → NAD(+) + sn-glycerol 3-phosphate  (cytoplasm)

3. Glycerol-3-phosphate O-acyltransferase 2, EC 2.3.1.15
   acyl CoAs + sn-glycerol 3-phosphate → CoA + acyl-sn-glycerol 3-phosphates  (cytoplasm)

4. Glycerol-3-phosphate dehydrogenase, mitochondrial, EC 1.1.99.5
   FAD [mitochondrion] + sn-glycerol 3-phosphate [cytoplasm] → glycerone phosphate [cytoplasm] + FADH2 [mitochondrion]

5. Dihydroxyacetone phosphate acyltransferase 2, EC 2.3.1.42
   acyl CoAs + glycerone phosphate → CoA + acylglycerone phosphates  (cytoplasm)

6. NADPH-dependent 1-acyldihydroxyacetone phosphate reductase, EC 1.1.1.101
   NADP(+) + acylglycerone phosphates → NADPH + acyl-sn-glycerol 3-phosphates  (cytoplasm)

7. Dihydroxyacetone phosphate acyltransferase 1, EC 2.3.1.42
   acyl CoAs + glycerone phosphate → CoA + acylglycerone phosphates  (cytoplasm)

8. Glycerol-3-phosphate O-acyltransferase 1, EC 2.3.1.15
   acyl CoAs + sn-glycerol 3-phosphate → CoA + acyl-sn-glycerol 3-phosphates  (cytoplasm)

9. Glycerol kinase, EC 2.7.1.30
   ATP + glycerol → ADP + sn-glycerol 3-phosphate  (cytoplasm)

10. Phospholipase D1, EC 3.1.4.4
   phosphatidylcholines → phosphatidate + choline  (cytoplasm)

11. Glycerophosphodiester phosphodiesterase GDE1, EC 3.1.4.46
   glycerophosphoethanolamine → sn-glycerol 3-phosphate + ethanolamine  (cytoplasm)

12. Diacylglycerol O-acyltransferase 1, EC 2.3.1.20
   acyl CoAs + diglycerides → CoA + triglycerides  (cytoplasm)

13. Lipase 5, EC 3.1.1.3
   triglycerides → diglycerides + acyl acids  (cytoplasm)

14. Phospholipid:diacylglycerol acyltransferase, EC 2.3.1.158
   diglycerides + phosphatidylcholines → triglycerides + glycerophosphatidylcholine  (cytoplasm)

15. Glycerophosphodiester phosphodiesterase GDE1, EC 3.1.4.46
   glycerophosphatidylcholine → choline + sn-glycerol 3-phosphate  (cytoplasm)